iANEO_SB607 (Midnighter/FROG): Exchange and demand reactions
Organism: an organism or community that the file does not name
73 reactions.

Boundary reactions, extracellular, leaves the system: L-Methionine; Propionate; Optal; L-Tryptophan; L-Lactate; Acetate; L-Lysine; H2; Isovaleric acid; Butyrate; D-Lactate; Isobutyrate.
Boundary reactions, extracellular, closed by default: Pyruvate; O2; Citrulline; GABA; D-Serine; D-Glucose; L-Leucine; Glycine; L-Alanine; Cytosine; L-Threonine; Uracil; Formate; Xylose; BDOH; L-Proline; L-Arginine; (-)-acetoin; Fumarate; L-Valine; Succinate; L-Phenylalanine; D-Alanine; L-Serine; L-Isoleucine.
Boundary reactions, extracellular, enters the system: L-Cysteine; Fe2+; Sulfate; fe3; Ethanol.
Boundary reactions, extracellular, both ways: Ca2+; Cu2+; chromate; octadecenoate; Hg2+; K+; HYXN; D-Methionine; Thiamin; Mn2+; Vitamin B12r; Pb; Cbl; H+; Cl-; CO2; BET; Phosphate; Zn2+; Mg; Cd2+; Molybdate; Riboflavin; Ornithine; Ni2+; BIOT; NH3; Na+; Co2+; H2O.
Boundary reactions, cytosol, leaves the system: Biomass.